One subsystem of SRR9222001.asm1 (Gibbons-Lab/2021_microbiome_course_data), a genome-scale metabolic model of an organism or community that the file does not name: 5 reactions and 6 genes.
The model file names no subsystems; reactions are grouped by the subsystem or pathway that their identifiers have in BiGG, VMH, KEGG or MetaCyc, so a group may be only a fragment of its pathway.

reaction | equation | compartment | EC | gene rule | PMID
2-dehydro-3-deoxy-phosphogluconate aldolase | 4 Hydroxy 2 oxoglutarate <=> Glyoxylate + Pyruvate | cytosol | 4.1.3.16, 4.1.3.42 | k141_231_51 and k141_40_214 | -
Glyoxylate oxidase | Glyoxylate + H2O + NAD+ => 2 H+ + NADH + Oxalate | cytosol | - | k141_222_161 | -
Serine-glyoxilate aminotransferase | Glyoxylate + L-Serine <=> Glycine + Hydroxypyruvate | cytosol | 2.6.1.45 | - | -
Glycolate oxidase | Glycolate + O2 => Glyoxylate + Hydrogen peroxide | cytosol | 1.1.3.15 | k141_277_188 | -
(3R)-3-Hydroxybutanoyl-CoA hydro-lyase | (R)-3-Hydroxybutyryl-CoA <=> Crotonoyl-CoA + H2O | cytosol | 4.2.1.55 | k141_191_7 or k141_291_211 | -

Genes: k141_231_51, k141_40_214, k141_222_161, k141_277_188, k141_191_7, k141_291_211

Subsystem: Glyoxylate and dicarboxylate metabolism